One subsystem of KBase model GCF_000183425.1, a genome-scale metabolic model of Marivirga tractuosa DSM 4126: 5 reactions and 5 genes.
The model file names no subsystems; reactions are grouped by the subsystem or pathway that their identifiers have in BiGG, VMH, KEGG or MetaCyc, so a group may be only a fragment of its pathway.

- Isocitrate <-> Succinate + Glyoxalate in the cytosol. isocitrate glyoxylate-lyase (succinate-forming) (EC 4.1.3.1), encoded by FTRAC_RS18250.
- H2O + NAD + Glyoxalate <-> NADH + 2 H+ + Oxalate in the cytosol. aldehyde dehydrogenase (glyoxylate, NAD), encoded by FTRAC_RS04790 and FTRAC_RS11135.
- 2 H2O2 -> 2 H2O + O2 in the cytosol. hydrogen-peroxide:hydrogen-peroxide oxidoreductase (EC 1.11.1.21, 1.11.1.6), encoded by FTRAC_RS17315.
- 2 L-Glutamate + 2 Oxidizedferredoxin <-> 2-Oxoglutarate + L-Glutamine + 2 H+ + 2 Reducedferredoxin in the cytosol. L-Glutamate:ferredoxin oxidoreductase (transaminating) (EC 1.4.7.1), encoded by FTRAC_RS04290.
- H2O + NAD + Glycolaldehyde -> NADH + 2 H+ + Glycolate in the cytosol. glycolaldehyde:NAD+ oxidoreductase (EC 1.2.1.21), no gene assigned.

Subsystem: Glyoxylate and dicarboxylate metabolism